One subsystem of 1019.50 (emmamglass/Bacterial_Pathogens_GENRE_Database), a genome-scale metabolic model of Capnocytophaga sputigena: 79 reactions and 87 genes.
The model file names no subsystems; reactions are grouped by the subsystem or pathway that their identifiers have in BiGG, VMH, KEGG or MetaCyc, so a group may be only a fragment of its pathway.
Gene identifiers with a prefix, such as cspu:CGC55_11755, appear to be sequence matches in KEGG and can belong to other species.

1. Deoxyadenosine 5'-Triphosphate:Dna Deoxynucleotidyltransferase (Dna-Directed), EC 2.7.7.7
   PPi -> dATP  (cytosol)
   Genes: cspu:CGC55_11755 or cspu:CGC55_12575 or cspu:CGC55_01500 or sfu:Sfum_2789 or cspu:CGC55_09790 or cspu:CGC55_13365 or capn:CBG49_09585 or kbs:EPA93_43445 or rrz:CS378_24305 or mesp:C1M53_11155 or cpm:G5S_0724 or coc:Coch_1879 or ahk:NCTC10172_00599 or coc:Coch_0008 or mtt:Ftrac_3565 or cspu:CGC55_09225 or afi:Acife_1501 or cspu:CGC55_08230 or rrt:4535765_01477

2. Dadp Phosphotransferase, EC 2.7.4.6
   ATP + dADP <-> ADP + dATP  (cytosol)
   Genes: capn:CBG49_02945

3. dATP:pyruvate 2-O-phosphotransferase, EC 2.7.1.40
   Phosphoenolpyruvate + H+ + dADP <-> Pyruvate + dATP  (cytosol)
   Genes: cspu:CGC55_10710

4. GTP:pyruvate 2-O-phosphotransferase, EC 2.7.1.40
   GDP + Phosphoenolpyruvate + H+ <-> Pyruvate + GTP  (cytosol)
   Genes: cspu:CGC55_10710

5. dATP:pyruvate O2-phosphotransferase, EC 2.7.1.40
   Phosphoenolpyruvate + H+ + dGDP <-> Pyruvate + dGTP  (cytosol)
   Genes: cspu:CGC55_10710

6. 2'-Deoxyguanosine 5'-triphosphate diphosphohydrolase, EC 3.6.1.-, 3.6.1.19
   H2O + dGTP -> dGMP + PPi + 2 H+  (cytosol)
   Genes: cspu:CGC55_01320 or capn:CBG49_13380 or hhm:BN341_17650

7. ATP:deoxyguanosine 5'-phosphotransferase, EC 2.7.1.113
   Deoxyguanosine + ATP <-> ADP + H+ + dGMP  (cytosol)
   Genes: cspu:CGC55_12795

8. 2'-Deoxyguanosine 5'-monophosphate phosphohydrolase, EC 3.1.3.5
   H2O + dGMP -> Phosphate + Deoxyguanosine  (cytosol)
   Genes: ibu:IB211_02953c or rai:RA0C_0648 or cspu:CGC55_03850 or mdv:C5Q96_06450 or cspu:CGC55_02205

9. dGTP triphosphohydrolase, EC 3.1.5.1
   H2O + dGTP <-> Deoxyguanosine + H+ + Triphosphate  (cytosol)
   Genes: cspu:CGC55_04875

10. Dgmp Phosphotransferase, EC 2.7.4.12, 2.7.4.8
   ATP + H+ + dGMP <-> ADP + dGDP  (cytosol)
   Genes: capn:CBG49_08500

11. Dgdp Phosphotransferase, EC 2.7.4.6
   ATP + dGDP <-> ADP + dGTP  (cytosol)
   Genes: capn:CBG49_02945

12. 2'-Deoxyguanosine 5'-diphosphate:oxidized-thioredoxin, EC 1.17.4.1
   GDP + trdrd <-> H2O + dGDP + trdox  (cytosol)
   Genes: cspu:CGC55_10860 or capn:CBG49_10245

13. 2'-Deoxyadenosine 5'-diphosphate:oxidized-thioredoxin, EC 1.17.4.1
   ADP + trdrd <-> H2O + dADP + trdox  (cytosol)
   Genes: cspu:CGC55_10860 or capn:CBG49_10245

14. Atp:Damp Phosphotransferase, EC 2.7.4.11, 2.7.4.3
   ATP + H+ + dAMP <-> ADP + dADP  (cytosol)
   Genes: capn:CBG49_00955

15. Deoxyguanosine 5'-Triphosphate:Dna Deoxynucleotidyltransferase (Dna-Directed), EC 2.7.7.7
   PPi -> dGTP  (cytosol)
   Genes: cspu:CGC55_11755 or cspu:CGC55_12575 or cspu:CGC55_01500 or sfu:Sfum_2789 or cspu:CGC55_09790 or cspu:CGC55_13365 or capn:CBG49_09585 or kbs:EPA93_43445 or rrz:CS378_24305 or mesp:C1M53_11155 or cpm:G5S_0724 or coc:Coch_1879 or ahk:NCTC10172_00599 or coc:Coch_0008 or mtt:Ftrac_3565 or cspu:CGC55_09225 or afi:Acife_1501 or cspu:CGC55_08230 or rrt:4535765_01477

16. Sulfate Adenylyltransferase, EC 2.7.7.4
   APS + PPi -> Sulfate + ATP  (cytosol)
   Genes: cspu:CGC55_12805 or fer:FNB15_04195 or taz:TREAZ_1731 or brk:CWS35_01960 or brc:BCCGELA001_32535 or cdq:BOQ54_18705 or gao:A2G06_08380 or capn:CBG49_03535

17. 3.6.4.9-RXN, EC 3.6.1.15, 3.6.1.3, 3.6.1.5
   H2O + ATP -> ADP + Phosphate + H+  (cytosol)
   Genes: fis:FIS3754_02810 or cbb:CLD_3264 or capn:CBG49_06745

18. Adenylylsulfate Kinase, EC 2.7.1.25
   ATP + APS <-> 3-phosphoadenylylsulfate + ADP + H+  (cytosol)
   Genes: fer:FNB15_04195 or taz:TREAZ_1731 or brk:CWS35_01960 or brc:BCCGELA001_32535 or cdq:BOQ54_18705

19. XTP pyrophosphohydrolase, EC 3.6.1.-, 3.6.1.19, 3.6.1.66
   XTP + H2O -> XMP + PPi + 2 H+  (cytosol)
   Genes: cspu:CGC55_01320 or capn:CBG49_13380 or hhm:BN341_17650

20. Xanthosine 5'-Phosphate Phosphohydrolase, EC 3.1.3.5
   H2O + XMP -> Xanthosine + Phosphate  (cytosol)
   Genes: ibu:IB211_02953c or rai:RA0C_0648 or cspu:CGC55_03850 or mdv:C5Q96_06450 or cspu:CGC55_02205

21. IMP dehydrogenase, EC 1.1.1.205
   H2O + NAD + IMP <-> NADH + H+ + XMP  (cytosol)
   Genes: cspu:CGC55_01530

22. Gmp Synthetase, EC 6.3.4.1, 6.3.5.2
   ATP + NH3 + XMP -> PPi + AMP + 3 H+ + GMP  (cytosol)
   Genes: cspu:CGC55_03265

23. 5'-AMP nucleotidase, EC 3.1.3.5
   H2O + GMP <-> Guanosine + Phosphate  (cytosol)
   Genes: ibu:IB211_02953c or rai:RA0C_0648 or cspu:CGC55_03850 or mdv:C5Q96_06450 or cspu:CGC55_02205

24. Guanylate Kinase, EC 2.7.4.8
   ATP + H+ + GMP <-> ADP + GDP  (cytosol)
   Genes: capn:CBG49_08500

25. GMP synthase, EC 6.3.5.2
   H2O + ATP + L-Glutamine + XMP -> PPi + AMP + L-Glutamate + 3 H+ + GMP  (cytosol)
   Genes: cspu:CGC55_03265

26. GTP diphosphohydrolase (diphosphate-forming), EC 3.6.1.19, 3.6.1.8
   H2O + GTP -> GMP + PPi + 2 H+  (cytosol)
   Genes: cspu:CGC55_01320 or capn:CBG49_13380 or hhm:BN341_17650

27. Amp Phosphoribohydrolase, EC 3.2.2.4
   H2O + AMP <-> alpha-D-Ribose 5-phosphate + Adenine  (cytosol)
   Genes: mec:Q7C_2179

28. Adenine aminohydrolase, EC 3.5.4.2
   H2O + H+ + Adenine <-> HYXN + NH3  (cytosol)
   Genes: acin:CBP34_04590

29. Inosine:Phosphate Alpha-D-Ribosyltransferase, EC 2.4.2.1, 2.4.2.15
   HYXN + Ribose 1-phosphate -> Phosphate + Inosine  (cytosol)
   Genes: cspu:CGC55_14105

30. 5'-AMP nucleotidase, EC 3.1.3.5, 3.1.3.99
   H2O + IMP <-> Inosine + Phosphate  (cytosol)
   Genes: ibu:IB211_02953c or rai:RA0C_0648 or cspu:CGC55_03850 or mdv:C5Q96_06450 or cspu:CGC55_02205

31. Deoxyinosine:orthophosphate ribosyltransferase, EC 2.4.2.1, 2.4.2.4
   HYXN + deoxyribose-1-phosphate -> Deoxyinosine + Phosphate  (cytosol)
   Genes: cspu:CGC55_14105

32. Purine Nucleoside Phosphorylase, EC 2.4.2.1
   Phosphate + Adenosine <-> Adenine + Ribose 1-phosphate  (cytosol)
   Genes: cspu:CGC55_14105

33. Deoxyadenosine:orthophosphate ribosyltransferase, EC 2.4.2.1
   Adenine + deoxyribose-1-phosphate -> Phosphate + Deoxyadenosine  (cytosol)
   Genes: cspu:CGC55_14105

34. ATP:deoxyadenosine 5'-phosphotransferase, EC 2.7.1.76
   Deoxyadenosine + ATP <-> dAMP + ADP + H+  (cytosol)
   Genes: cspu:CGC55_13340

35. 2'-Deoxyadenosine 5'-monophosphate phosphohydrolase, EC 3.1.3.5
   H2O + dAMP -> Phosphate + Deoxyadenosine  (cytosol)
   Genes: ibu:IB211_02953c or rai:RA0C_0648 or cspu:CGC55_03850 or mdv:C5Q96_06450 or cspu:CGC55_02205

36. ADENPRIBOSYLTRAN-RXN, EC 2.4.2.7, 2.4.2.8
   PRPP + Adenine -> PPi + AMP + H+  (cytosol)
   Genes: capn:CBG49_12820

37. Xanthosine:Orthophosphate Ribosyltransferase, EC 2.4.2.-, 2.4.2.1
   XAN + Ribose 1-phosphate -> Phosphate + Xanthosine  (cytosol)
   Genes: cspu:CGC55_14105

38. Purine Nucleoside Phosphorylase, EC 2.4.2.1, 2.4.2.15
   Guanine + Ribose 1-phosphate -> Phosphate + Guanosine  (cytosol)
   Genes: cspu:CGC55_14105

39. AMP polynucleotidylexotransferase, EC 2.7.7.19, 2.7.7.48, 2.7.7.6
   PPi -> ATP  (cytosol)
   Genes: cspu:CGC55_09645 or cspu:CGC55_12035 or fin:KQS_06765 or cspu:CGC55_06120 or pdt:Prede_0214 or coo:CCU_27490

40. Gtp:Rna Guanylyltransferase (Dna-Directed), EC 2.7.7.48, 2.7.7.6
   PPi -> GTP  (cytosol)
   Genes: cspu:CGC55_09645 or cspu:CGC55_12035 or fin:KQS_06765 or cspu:CGC55_06120 or pdt:Prede_0214 or coo:CCU_27490

41. Hydroxyisourate Hydrolase, EC 3.5.2.17
   5-Hydroxyisourate + H2O <-> 5-Hydroxy-2-oxo-4-ureido-2,5-dihydro-1H-imidazole-5-carboxylate + H+  (cytosol)
   Genes: col:AM608_04735

42. Gtp Diphosphokinase, EC 2.7.6.5
   ATP + GTP <-> Guanosine 5'-triphosphate,3'-diphosphate + AMP + 2 H+  (cytosol)
   Genes: cspu:CGC55_00525

43. Guanosine-5'-Triphosphate,3'-Diphosphate Pyrophosphatase, EC 3.6.1.11, 3.6.1.40
   H2O + Guanosine 5'-triphosphate,3'-diphosphate -> Phosphate + H+ + Guanosine 3',5'-bis(diphosphate)  (cytosol)
   Genes: cspu:CGC55_01680 or hsc:HVS_14940

44. Guanosine-3',5'-bis(diphosphate) 3'-pyrophosphohydrolase, EC 3.1.7.2
   Guanosine 3',5'-bis(diphosphate) + H2O -> PPi + GDP  (cytosol)
   Genes: cspu:CGC55_00525

45. Adenylokinase, EC 2.7.4.3
   ATP + AMP + H+ <-> 2 ADP  (cytosol)
   Genes: capn:CBG49_00955

46. Adenylate Cyclase, Nucleus, EC 4.6.1.1
   ATP -> cAMP + PPi + H+  (cytosol)
   Genes: aalg:AREALGSMS7_02191 or pko:PKOR_14305 or lep:Lepto7376_4199 or lfs:HFV01_24045 or cspu:CGC55_11780

47. Adenosine 3',5'-Phosphate 5'-Nucleotidohydrolase, Nucleus, EC 3.1.4.17, 3.1.4.53
   H2O + cAMP -> AMP + H+  (cytosol)
   Genes: ncl:C5F47_07330 or ccoh:SAMEA4530647_0482

48. Guanylate Cyclase, Nucleus, EC 4.6.1.1, 4.6.1.2
   GTP -> cGMP + PPi + H+  (cytosol)
   Genes: aalg:AREALGSMS7_02191 or pko:PKOR_14305 or lep:Lepto7376_4199 or lfs:HFV01_24045 or cspu:CGC55_11780

49. ATP:IDP phosphotransferase, EC 2.7.4.6
   ATP + IDP <-> ADP + ITP  (cytosol)
   Genes: capn:CBG49_02945

50. Inosine 5'-triphosphate pyrophosphohydrolase, EC 3.6.1.-, 3.6.1.19, 3.6.1.8
   ITP + H2O -> IMP + PPi + 2 H+  (cytosol)
   Genes: cspu:CGC55_01320 or capn:CBG49_13380 or hhm:BN341_17650

51. ADENYLOSUCCINATE-SYNTHASE-RXN, EC 6.3.4.4
   GTP + L-Aspartate + IMP -> Phosphate + GDP + 2 H+ + Adenylosuccinate  (cytosol)
   Genes: cspu:CGC55_05375

52. 6-N-(1,2-dicarboxyethyl)AMP AMP-lyase, EC 4.3.2.2
   Adenylosuccinate <-> AMP + Fumarate  (cytosol)
   Genes: cspu:CGC55_09795

53. 6-N-(1,2-Dicarboxyethyl)Amp Amp-Lyase, EC 4.3.2.2
   SAICAR <-> AICAR + Fumarate  (cytosol)
   Genes: cspu:CGC55_09795

54. 10-Formyltetrahydrofolate:5'-phosphoribosyl-5-amino-4-, EC 2.1.2.3
   10-Formyltetrahydrofolate + AICAR <-> FAICAR + Tetrahydrofolate  (cytosol)
   Genes: cspu:CGC55_02415

55. Phosphoribosylglycinamide Formyltransferase, EC 2.1.2.2
   10-Formyltetrahydrofolate + GAR <-> H+ + Tetrahydrofolate + N-Formyl-GAR  (cytosol)
   Genes: cspu:CGC55_06405

56. Phosphoribosylformylglycinamidine Synthase, EC 6.3.5.3
   N-Formyl-GAR + H2O + ATP + L-Glutamine -> 5'-Phosphoribosylformylglycinamidine + ADP + Phosphate + L-Glutamate + H+  (cytosol)
   Genes: cspu:CGC55_11425

57. Phosphoribosylformylglycinamidine Cyclo-Ligase, EC 6.3.3.1
   ATP + 5'-Phosphoribosylformylglycinamidine <-> ADP + Phosphate + H+ + AIR  (cytosol)
   Genes: cspu:CGC55_14005

58. 5-Amino-1-(5-Phospho-D-Ribosyl)Imidazole:Carbon-Dioxide Ligase (Adp-Forming), EC 6.3.4.18
   AIR + ATP + H2CO3 -> 5-phosphoribosyl-5-carboxyaminoimidazole + ADP + Phosphate + 2 H+  (cytosol)
   Genes: cspu:CGC55_07510

59. IMP 1,2-hydrolase (decyclizing), EC 2.1.2.3, 3.5.4.10
   FAICAR -> H2O + IMP  (cytosol)
   Genes: cspu:CGC55_02415

60. ATP:ADP phosphatransferase
   ->
   Genes: capn:CBG49_02945 Closed in the default model.

61. Gdp Phosphotransferase, EC 2.7.4.6
   ATP + GDP <-> ADP + GTP  (cytosol)
   Genes: capn:CBG49_02945

62. Atp:Didp Phosphotransferase, EC 2.7.4.6
   dIDP + ATP <-> dITP + ADP  (cytosol)
   Genes: capn:CBG49_02945

63. 2'-Deoxyinosine-5'-triphosphate pyrophosphohydrolase, EC 3.6.1.-, 3.6.1.19
   dITP + H2O -> dIMP + PPi + 2 H+  (cytosol)
   Genes: cspu:CGC55_01320 or capn:CBG49_13380 or hhm:BN341_17650

64. Allantoinase, EC 3.5.2.5
   (S)-(+)-allantoin + H2O -> Allantoate + H+  (cytosol)
   Genes: psya:AOT82_210

65. 5-carboxyamino-1-(5-phospho-D-ribosyl)imidazole carboxymutase, EC 5.4.99.18
   5'-Phosphoribosyl-4-carboxy-5-aminoimidazole -> 5-phosphoribosyl-5-carboxyaminoimidazole + H+  (cytosol)
   Genes: cspu:CGC55_03260

66. 5'-Nucleotidase, EC 3.1.3.5
   H2O + AMP -> Phosphate + Adenosine  (cytosol)
   Genes: ibu:IB211_02953c or rai:RA0C_0648 or cspu:CGC55_03850 or mdv:C5Q96_06450 or cspu:CGC55_02205

67. ADENOSINE-KINASE-RXN, EC 2.7.1.20, 2.7.1.74
   Adenosine + ATP -> ADP + AMP + H+  (cytosol)
   Genes: cspu:CGC55_13340

68. APS:ATP adenylyltransferase, EC 2.7.7.53
   ATP + APS -> Sulfate + H+ + AppppA  (cytosol)
   Genes: noz:DMB37_30645

69. Bis(5'-Nucleosyl)-Tetraphosphatase (Symmetrical), EC 3.6.1.41
   AppppA + H2O <-> 2 ADP  (cytosol)
   Genes: coo:CCU_09870

70. P1,P4-Bis(5'-Adenosyl)-Tetraphosphate Adenylohydrolase, EC 3.6.1.17, 3.6.1.61
   H2O + AppppA <-> ATP + AMP + H+  (cytosol)
   Genes: mtai:Mtai_v1c13500

71. ADP:ATP adenylyltransferase, EC 2.7.7.53
   ATP + ADP -> Phosphate + H+ + AppppA  (cytosol)
   Genes: noz:DMB37_30645

72. Glutamine Ribosylpyrophosphate 5-Phosphate Amidotransferase, EC 2.4.2.14
   H2O + L-Glutamine + PRPP -> 5-Phosphoribosylamine + PPi + L-Glutamate + H+  (cytosol)
   Genes: capn:CBG49_00990

73. Phosphoribosylglycinamide Synthetase, EC 6.3.4.13
   ATP + Glycine + 5-Phosphoribosylamine -> GAR + ADP + Phosphate + H+  (cytosol)
   Genes: cspu:CGC55_08010

74. Phosphoribosylaminoimidazole-Succinocarboxamide Synthetase, EC 6.3.2.6
   ATP + L-Aspartate + 5'-Phosphoribosyl-4-carboxy-5-aminoimidazole -> SAICAR + ADP + Phosphate + 2 H+  (cytosol)
   Genes: cspu:CGC55_12790

75. Polyribonucleotide:Phosphate Guanylyltransferase, EC 2.7.7.8
   Phosphate -> GDP  (cytosol)
   Genes: plm:Plim_0380 or cspu:CGC55_04340

76. Polyribonucleotide:Phosphate Adenylyltransferase, EC 2.7.7.8
   Phosphate -> ADP  (cytosol)
   Genes: plm:Plim_0380 or cspu:CGC55_04340

77. Deoxyguanosine:orthophosphate ribosyltransferase, EC 2.4.2.1, 2.4.2.4
   Guanine + deoxyribose-1-phosphate -> Phosphate + Deoxyguanosine  (cytosol)
   Genes: cspu:CGC55_14105

78. Diphosphate 5-Phospho-Alpha-D-Ribosyltransferase, EC 2.4.2.22, 2.4.2.7, 2.4.2.8
   PRPP + Guanine -> PPi + H+ + GMP  (cytosol)
   Genes: capn:CBG49_12820

79. 1-(5'-Phosphoribosyl)-5-Amino-4-Imidazolecarboxamide:Pyrophosphate Phosphoribosyltransferase, EC 2.4.2.7
   5-Amino-4-imidazolecarboxyamide + PRPP -> AICAR + PPi + H+  (cytosol)
   Genes: capn:CBG49_12820

Genes: cspu:CGC55_11755, cspu:CGC55_12575, cspu:CGC55_01500, sfu:Sfum_2789, cspu:CGC55_09790, cspu:CGC55_13365, capn:CBG49_09585, kbs:EPA93_43445, rrz:CS378_24305, mesp:C1M53_11155, cpm:G5S_0724, coc:Coch_1879, ahk:NCTC10172_00599, coc:Coch_0008, mtt:Ftrac_3565, cspu:CGC55_09225, afi:Acife_1501, cspu:CGC55_08230, rrt:4535765_01477, cspu:CGC55_12805, fer:FNB15_04195, taz:TREAZ_1731, brk:CWS35_01960, brc:BCCGELA001_32535, cdq:BOQ54_18705, gao:A2G06_08380, capn:CBG49_03535, fis:FIS3754_02810, cbb:CLD_3264, capn:CBG49_06745, cspu:CGC55_01320, capn:CBG49_13380, hhm:BN341_17650, mec:Q7C_2179, cspu:CGC55_09645, cspu:CGC55_12035, fin:KQS_06765, cspu:CGC55_06120, pdt:Prede_0214, coo:CCU_27490, col:AM608_04735, cspu:CGC55_00525, cspu:CGC55_11425, cspu:CGC55_01680, hsc:HVS_14940, cspu:CGC55_13340, coo:CCU_09870, capn:CBG49_00955, aalg:AREALGSMS7_02191, pko:PKOR_14305, lep:Lepto7376_4199, lfs:HFV01_24045, cspu:CGC55_11780, capn:CBG49_02945, cspu:CGC55_12795, cspu:CGC55_10710, psya:AOT82_210, mtai:Mtai_v1c13500, cspu:CGC55_03260, ibu:IB211_02953c, rai:RA0C_0648, cspu:CGC55_03850, mdv:C5Q96_06450, cspu:CGC55_02205, noz:DMB37_30645, capn:CBG49_00990, cspu:CGC55_08010, ncl:C5F47_07330, ccoh:SAMEA4530647_0482, acin:CBP34_04590, cspu:CGC55_01530, capn:CBG49_08500, cspu:CGC55_12790, cspu:CGC55_09795, cspu:CGC55_07510, plm:Plim_0380, cspu:CGC55_04340, cspu:CGC55_05375, cspu:CGC55_02415, cspu:CGC55_14005, cspu:CGC55_04875, cspu:CGC55_14105, cspu:CGC55_10860, capn:CBG49_10245, capn:CBG49_12820, cspu:CGC55_06405, cspu:CGC55_03265

Subsystem: Purine metabolism